iHL622_2 (Lactobacillus_reuteri_MM41A_GEM): genome-scale metabolic model of Limosilactobacillus reuteri MM4-1A

The model has 869 reactions, 713 metabolites and 622 genes. Metabolites by compartment: cytosol 605, extracellular space 108.
The model file names no subsystems; reactions are grouped by the subsystem or pathway that their identifiers have in BiGG, VMH, KEGG or MetaCyc, so a group may be only a fragment of its pathway.

Subsystems (reactions, genes):
- Exchange and demand reactions: 103, 0
- Reactions with no subsystem: 100, 97
- Nucleotide Salvage Pathway: 85, 51
- Transport: 83, 98
- Cofactor and Prosthetic Group Biosynthesis: 78, 75
- Cell Envelope Biosynthesis: 76, 29
- Alternate Carbon Metabolism: 48, 64
- Transport, extracellular: 32, 18
- Purine and Pyrimidine Biosynthesis: 25, 33
- tRNA charging: 19, 22
- Threonine and Lysine Metabolism: 16, 15
- Glycolysis / Gluconeogenesis: 15, 35
- Methionine Metabolism: 14, 15
- Arginine and proline metabolism: 13, 13
- Membrane Lipid Metabolism: 10, 11
- Folate Metabolism: 10, 11
- Cysteine Metabolism: 8, 9
- Oxidative Phosphorylation: 8, 13
- Alanine and Aspartate Metabolism: 7, 7
- Sterol Biosynthesis: 7, 5
- Pentose phosphate pathway: 7, 7
- Glycine and Serine Metabolism: 6, 8
- Pyruvate metabolism: 5, 13
- Citric Acid Cycle: 5, 8
- Peptidoglycan Metabolism: 5, 4
- Valine, leucine, and isoleucine metabolism: 4, 4
- Glycerophospholipid metabolism: 4, 5
- Purine metabolism: 4, 6
- Anaplerotic Reactions: 4, 6
- Amino Acid Metabolism: 3, 5
- Riboflavin metabolism: 3, 5
- Butanoate metabolism: 3, 1
- Nucleotide Metabolism: 3, 4
- Glycerolipid metabolism: 3, 9
- Methylglyoxal Metabolism: 3, 4
- Nitrogen metabolism: 3, 5
- Membrane bioenergetics: 3, 6
- Pyrimidine metabolism: 3, 2
- Porphyrin and chlorophyll metabolism: 3, 4
- Nucleotides and nucleic acids: 2, 3
- Vitamins and Cofactor Biosynthesis: 2, 2
- Thiamine metabolism: 2, 2
- Amino acids and related molecules: 2, 3
- Lipopolysaccharide Biosynthesis / Recycling: 2, 2
- Glutamate metabolism: 2, 2
- Histidine metabolism: 2, 3
- Starch and sucrose metabolism: 2, 3
- Tyrosine, Tryptophan, and Phenylalanine Metabolism: 2, 5
- Transport of unknown mechanism: 1, 0
- Carbohydrate Metabolism: 1, 1
- IMP Biosynthesis: 1, 3
- 1 2 Propanediol Catabolism: 1, 2
- Peptidoglycan biosynthesis: 1, 2
- Propanoate metabolism: 1, 1
- ATP-driven transport: 1, 2
- Biomass and maintenance functions: 1, 2
- Transport, Inner Membrane: 1, 4
- Folate biosynthesis: 1, 1
- Fatty Acid Metabolism: 1, 1
- Galactose metabolism: 1, 1
- Putative Transporters: 1, 1
- Glyoxylate Metabolism: 1, 1
- Cholesterol metabolism: 1, 1
- Nicotinate and nicotinamide metabolism: 1, 2
- Carbohydrates and related molecules: 1, 1
- Aromatic Compounds Degradation, Nicotinic acid pathway: 1, 1
- Transport, Outer Membrane Porin: 1, 1
- Tryptophan metabolism: 1, 2

Biomass reaction Biomass reaction: 0.186 capsular polysaccharide linkage unit, LRE specific + 0.075 DNA composition lactis specific + 0.096 Lipids specific for L.reuteri + 0.018 Lipoteichoic acid specific for L.reuteri + 0.145 peptidoglycan with D-lac as C-terminal residue to form pentadepsipeptide + 3.311 Protein for biomass Lactis specific v1 + 0.34 RNA biosynthesis lactis + 1e-05 Pseudo Coenzyme B12 (Co-alpha-[alpha-(adenin-7-yl)]-Co-beta-adenosylcobamide) + 10.2 ATP + 1e-05 Biotin + 0.0002 Coenzyme A + 10.2 H2O + 0.0002 Nicotinamide adenine dinucleotide + 1e-06 Pyridoxal 5'-phosphate + 1e-05 5,6,7,8-Tetrahydrofolate + 1e-05 Thiamine diphosphate + 0.0002 Undecaprenyl diphosphate => 10.2 ADP + 10.2 H+ + 10.2 Phosphate